Pathway: Biosynthesis of nucleotide sugars - Camelina sativa (false flax)
KEGG pathway csat01250
Organism: Camelina sativa (false flax) (Eukaryotes > Plants > Eudicots > Mustard family)
Projected from a reference pathway through KEGG orthologs, so not all of it need apply to this organism.
Class: Pathway map

[UDP-GlcNAc biosynthesis, eukaryotes, Fru-6P => UDP-GlcNAc (module M00892, complete in this genome)]
1) D-Fructose 6-phosphate => D-Glucosamine 6-phosphate. L-Glutamine + D-Fructose 6-phosphate <=> L-Glutamate + D-Glucosamine 6-phosphate (R00768, EC 2.6.1.16). Catalysed by glutamine---fructose-6-phosphate transaminase (isomerizing): 104746935, 104766329, 104789192.
2) D-Glucosamine 6-phosphate => N-Acetyl-D-glucosamine 6-phosphate. Acetyl-CoA + D-Glucosamine 6-phosphate <=> CoA + N-Acetyl-D-glucosamine 6-phosphate (R02058, EC 2.3.1.4). Catalysed by glucosamine-phosphate N-acetyltransferase: 104705858, 104735599, 104769821.
3) N-Acetyl-D-glucosamine 6-phosphate <=> N-Acetyl-alpha-D-glucosamine 1-phosphate (R08193, EC 5.4.2.3). Catalysed by phosphoacetylglucosamine mutase: 104706112, 104738031, 104770132.
4) N-Acetyl-alpha-D-glucosamine 1-phosphate => UDP-N-acetyl-alpha-D-glucosamine. UTP + N-Acetyl-alpha-D-glucosamine 1-phosphate <=> Diphosphate + UDP-N-acetyl-alpha-D-glucosamine (R00416, EC 2.7.7.23). Catalysed by UDP-N-acetylglucosamine/UDP-N-acetylgalactosamine diphosphorylase: 104741712, 104757500, 104777145, 104781900, 104786051, 104792257.

[UDP-Glc biosynthesis, Glc => UDP-Glc (module M00549, complete in this genome)]
1) alpha-D-Glucose => alpha-D-Glucose 6-phosphate. ATP + alpha-D-Glucose <=> ADP + alpha-D-Glucose 6-phosphate (R01786, EC 2.7.1.1). Catalysed by hexokinase: 104702455, 104716335, 104717285, 104720976, 104721958, 104726569, 104730424, 104742580, 104746409, 104747912, 104758074, 104758355, 104765881, 104766855, 104777701, 104779275, 104784979, 104787315.
2) alpha-D-Glucose 6-phosphate => D-Glucose 1-phosphate. D-Glucose 1-phosphate <=> alpha-D-Glucose 6-phosphate (R00959, EC 5.4.2.2). Catalysed by phosphoglucomutase: 104701718, 104712628, 104725688, 104726709, 104741036, 104753757, 104756684, 104761184, 104776445.
3) D-Glucose 1-phosphate => UDP-glucose. UTP + D-Glucose 1-phosphate <=> Diphosphate + UDP-glucose (R00289, EC 2.7.7.64, 2.7.7.9). Catalysed by UTP--glucose-1-phosphate uridylyltransferase: 104706021, 104738019, 104747976, 104767310, 104770025, 104784522; UDP-sugar pyrophosphorylase: 104725768, 104727645, 104761268, 109127935.

[UDP-Xyl/L-Ara biosynthesis, UDP-Glc => UDP-Xyl => UDP-L-Ala (module M00997, complete in this genome)]
1) UDP-glucose => UDP-glucuronate. UDP-glucose + H2O + 2 NAD+ <=> UDP-glucuronate + 2 NADH + 2 H+ (R00286, EC 1.1.1.22). Catalysed by UDPglucose 6-dehydrogenase: 104705825, 104710785, 104719584, 104722312, 104724283, 104732920, 104735568, 104741196, 104744269, 104756886, 104763762, 104769790, 104776627, 104780177, 104790576.
2) UDP-glucuronate => UDP-D-xylose. UDP-glucuronate <=> UDP-D-xylose + CO2 (R01384, EC 4.1.1.35). Catalysed by UDP-glucuronate decarboxylase: 104699598, 104700646, 104711100, 104711920, 104728991, 104736524, 104749038, 104762038, 104774547, 104780453, 104781210, 104783355, 104784533, 104786824, 104788615, 104790866, 104791619, 104793757; UDP-apiose/xylose synthase: 104703600, 104739404, 104752681, 104755000, 104778618, 104786935.
3) UDP-D-xylose <=> UDP-L-arabinose. UDP-L-arabinose <=> UDP-D-xylose (R01473, EC 5.1.3.5). Catalysed by UDP-arabinose 4-epimerase: 104718267, 104722988, 104724995, 104731485, 104741669, 104757446, 104760459, 104771616, 104777093, 104781884, 104786070, 104792243.

[UDP-L-Rha biosynthesis, UDP-Glc => UDP-L-Rha (module M01021, complete in this genome)]
1) UDP-glucose => UDP-4-dehydro-6-deoxy-D-glucose. UDP-glucose <=> UDP-4-dehydro-6-deoxy-D-glucose + H2O (R00293, EC 4.2.1.76). Catalysed by UDP-glucose 4,6-dehydratase: 104742870.
2) UDP-4-dehydro-6-deoxy-D-glucose <=> UDP-4-keto-rhamnose (R08704, EC 1.1.1.-, 5.1.3.-). Catalysed by 3,5-epimerase/4-reductase: 104703912, 104714644, 104752964.
3) UDP-4-keto-rhamnose => UDP-L-rhamnose. UDP-4-keto-rhamnose + NADPH + H+ <=> UDP-L-rhamnose + NADP+ (R08705, EC 1.1.1.-). Catalysed by 3,5-epimerase/4-reductase: 104703912, 104714644, 104752964.

[UDP-GlcA biosynthesis, myo-inositol => GlcA => UDP-GlcA (module M00994, complete in this genome)]
1) myo-Inositol => D-Glucuronate. myo-Inositol + Oxygen <=> D-Glucuronate + H2O (R01184, EC 1.13.99.1). Catalysed by inositol oxygenase: 104702483, 104717620, 104722330, 104726212, 104730781, 104733461, 104740121, 104747914, 104755750, 104761726, 104766857, 104773301.
2) D-Glucuronate => D-Glucuronate 1-phosphate. ATP + D-Glucuronate <=> ADP + D-Glucuronate 1-phosphate (R01476, EC 2.7.1.43). Catalysed by glucuronokinase: 104705721, 104719417, 104735465, 104763727, 104769684, 104773384.
3) D-Glucuronate 1-phosphate => UDP-glucuronate. UTP + D-Glucuronate 1-phosphate <=> Diphosphate + UDP-glucuronate (R01381, EC 2.7.7.64). Catalysed by UDP-sugar pyrophosphorylase: 104725768, 104727645, 104761268, 109127935.

[GDP-Man biosynthesis, Man => GDP-Man (module M01015, complete in this genome)]
1) D-Mannose => D-Mannose 6-phosphate. ATP + D-Mannose <=> ADP + D-Mannose 6-phosphate (R01326, EC 2.7.1.1). Catalysed by hexokinase: 104702455, 104716335, 104717285, 104720976, 104721958, 104726569, 104730424, 104742580, 104746409, 104747912, 104758074, 104758355, 104765881, 104766855, 104777701, 104779275, 104784979, 104787315.
2) D-Mannose 6-phosphate <=> D-Mannose 1-phosphate (R01818, EC 5.4.2.8). Catalysed by phosphomannomutase: 104783155, 104784738, 104793551.
3) D-Mannose 1-phosphate => GDP-mannose. GTP + D-Mannose 1-phosphate <=> Diphosphate + GDP-mannose (R00885, EC 2.7.7.13). Catalysed by mannose-1-phosphate guanylyltransferase: 104699147, 104702220, 104712197, 104713130, 104717137, 104721789, 104721792, 104747142, 104751360, 104766503, 104782435, 104785451, 104792809, 104793863.

[UDP-L-Ara biosynthesis, L-Ala => UDP-L-Ala (module M00998, complete in this genome)]
1) L-Arabinose => beta-L-Arabinose 1-phosphate. ATP + L-Arabinose <=> ADP + beta-L-Arabinose 1-phosphate (R01754, EC 2.7.1.46). Catalysed by L-arabinokinase: 104718772, 104732022.
2) beta-L-Arabinose 1-phosphate => UDP-L-arabinose. UTP + beta-L-Arabinose 1-phosphate <=> Diphosphate + UDP-L-arabinose (R03077, EC 2.7.7.64). Catalysed by UDP-sugar pyrophosphorylase: 104725768, 104727645, 104761268, 109127935.

[GDP-L-Fuc biosynthesis, GDP-Man => GDP-L-Fuc (module M01016, complete in this genome)]
1) GDP-mannose => GDP-4-dehydro-6-deoxy-D-mannose. GDP-mannose <=> GDP-4-dehydro-6-deoxy-D-mannose + H2O (R00888, EC 4.2.1.47). Catalysed by GDPmannose 4,6-dehydratase: 104711656, 104727411, 104746007, 104762946, 104780953, 104791352.
2) GDP-4-dehydro-6-deoxy-D-mannose => GDP-L-fucose. GDP-L-fucose + NADP+ <=> GDP-4-dehydro-6-deoxy-D-mannose + NADPH + H+ (R05692, EC 1.1.1.271). Catalysed by GDP-L-fucose synthase: 104702021, GER1 (104702022), 104712934, 104740488, 104751181, 104756122, 104778763.

[GDP-L-Fuc biosynthesis, L-Fuc => GDP-L-Fuc (module M01001, complete in this genome)]
1) L-Fucose => L-Fucose 1-phosphate. ATP + L-Fucose <=> ADP + L-Fucose 1-phosphate (R03161, EC 2.7.1.52). Catalysed by fucokinase / fucose-1-phosphate guanylyltransferase: 104738672, 104754265, 104759313.
2) L-Fucose 1-phosphate => GDP-L-fucose. GTP + L-Fucose 1-phosphate <=> Diphosphate + GDP-L-fucose (R01951, EC 2.7.7.30). Catalysed by fucokinase / fucose-1-phosphate guanylyltransferase: 104738672, 104754265, 104759313.

[CMP-KDO biosynthesis, ribulose-5P => CMP-KDO (module M00063, partly present)]
1) D-Ribulose 5-phosphate => D-Arabinose 5-phosphate. D-Arabinose 5-phosphate <=> D-Ribulose 5-phosphate (R01530, EC 5.3.1.13). Catalysed by arabinose-5-phosphate isomerase: 104712072, 104781336, 104791741.
2) D-Arabinose 5-phosphate => 3-Deoxy-D-manno-octulosonate 8-phosphate. 3-Deoxy-D-manno-octulosonate 8-phosphate + Orthophosphate <=> Phosphoenolpyruvate + D-Arabinose 5-phosphate + H2O (R03254, EC 2.5.1.55). Catalysed by 2-dehydro-3-deoxyphosphooctonate aldolase (KDO 8-P synthase): 104714244, 104740320, 104752387, 104755952, 104775386, 109124641.
3) 3-Deoxy-D-manno-octulosonate 8-phosphate => 3-Deoxy-D-manno-octulosonate. Reaction R03350. No gene is listed for this step.
4) 3-Deoxy-D-manno-octulosonate => CMP-3-deoxy-D-manno-octulosonate. Reaction R03351. No gene is listed for this step.

[Further reactions]
* D-Fructose 6-phosphate <=> D-Mannose 6-phosphate. D-Mannose 6-phosphate <=> D-Fructose 6-phosphate (R00772, EC 5.3.1.8). Catalysed by mannose-6-phosphate isomerase: 104701306, 104744335, 104750503, 104763873, 104776610, 104787711.
* N-Acetyl-alpha-D-galactosamine 1-phosphate => UDP-N-acetyl-D-galactosamine. UTP + N-Acetyl-alpha-D-galactosamine 1-phosphate <=> Diphosphate + UDP-N-acetyl-D-galactosamine (R10183, EC 2.7.7.83). Catalysed by UDP-N-acetylglucosamine/UDP-N-acetylgalactosamine diphosphorylase: 104741712, 104757500, 104777145, 104781900, 104786051, 104792257.
* N-Acetyl-D-glucosamine => N-Acetyl-D-glucosamine 6-phosphate. ATP + N-Acetyl-D-glucosamine <=> ADP + N-Acetyl-D-glucosamine 6-phosphate (R01201, EC 2.7.1.59). Catalysed by N-acetylglucosamine kinase: 104741658, 104757427, 104777087.
* alpha-D-Galactose 1-phosphate => UDP-alpha-D-galactose. UDP-glucose + alpha-D-Galactose 1-phosphate <=> D-Glucose 1-phosphate + UDP-alpha-D-galactose (R00955, EC 2.7.7.12). Catalysed by UDPglucose--hexose-1-phosphate uridylyltransferase: 104706126, 104770150, 104772341.
* UDP-glucuronate <=> UDP-D-galacturonate (R01385, EC 5.1.3.6). Catalysed by UDP-glucuronate 4-epimerase: 104699455, 104705266, 104707207, 104707518, 104709060, 104711554, 104717153, 104717728, 104721806, 104730272, 104737232, 104737766, 104748507, 104766304, 104783090, 104784801.
* UDP-glucose <=> UDP-alpha-D-galactose (R00291, EC 5.1.3.2). Catalysed by UDP-glucose 4-epimerase: 104703938, 104704080, 104707384, 104714670, 104714809, 104717894, 104720409, 104722611, 104731073, 104737088, 104752985, 104753116, 104755554, 104771765.
* D-Glucose 1-phosphate => ADP-glucose. ATP + D-Glucose 1-phosphate <=> Diphosphate + ADP-glucose (R00948, EC 2.7.7.27). Catalysed by glucose-1-phosphate adenylyltransferase: 104702704, 104706243, 104713610, 104716200, 104720835, 104725314, 104729229, 104735984, 104739100, APL2 (104741373), 104751815, 104754708, 104757097, 104760811, 104763426, 104770279, 104770878, 104776818.
* GDP-mannose <=> GDP-L-galactose (R00889, EC 5.1.3.18). Catalysed by GDP-D-mannose 3', 5'-epimerase: 104707129, 104736843, 104771306.
* GDP-mannose <=> GDP-L-gulose (R07672, EC 5.1.3.18). Catalysed by GDP-D-mannose 3', 5'-epimerase: 104707129, 104736843, 104771306.
* alpha-D-Glucose 6-phosphate <=> D-Fructose 6-phosphate (R13199, EC 5.3.1.9). Catalysed by glucose-6-phosphate isomerase: 104717813, 104722523, 104725208, 104730990, 104760690, 104771403.
* UDP-glucose => UDP-6-sulfoquinovose. UDP-glucose + Sulfite <=> UDP-6-sulfoquinovose + H2O (R05775, EC 3.13.1.1). Catalysed by UDP-sulfoquinovose synthase: 104716862, 104721515, 104729959.
* UDP-glucuronate => UDP-apiose. UDP-glucuronate <=> UDP-apiose + CO2 (R01386). Catalysed by UDP-apiose/xylose synthase: 104703600, 104739404, 104752681, 104755000, 104778618, 104786935.
* UDP-L-arabinose <=> UDP-L-arabinofuranose (R09009, EC 5.4.99.30). Catalysed by reversibly glycosylated polypeptide / UDP-arabinopyranose mutase: 104702988, 104705848, 104705941, 104707309, 104725342, 104725576, 104735586, 104735683, 104737017, 104742501, 104743415, 104744289, 104745047, 104746571, 104763781, 104764580, 104769810, 104769936.
* D-Fructose => D-Fructose 6-phosphate. ATP + D-Fructose <=> ADP + D-Fructose 6-phosphate (R00760, EC 2.7.1.1, 2.7.1.4). Catalysed by hexokinase: 104702455, 104716335, 104717285, 104720976, 104721958, 104726569, 104730424, 104742580, 104746409, 104747912, 104758074, 104758355, 104765881, 104766855, 104777701, 104779275, 104784979, 104787315; fructokinase: 104700326, 104701236, 104707315, 104721162, 104725689, 104726718, 104737025, 104738350, 104739150, 104743164, 104749392, 104749721, 104750423, 104754755, 104754759, 104759090, 104761186, 104764054, 104778582, 104786480, 104787564, 104788191.
* D-Glucosamine => D-Glucosamine 6-phosphate. ATP + D-Glucosamine <=> ADP + D-Glucosamine 6-phosphate (R01961, EC 2.7.1.1). Catalysed by hexokinase: 104702455, 104716335, 104717285, 104720976, 104721958, 104726569, 104730424, 104742580, 104746409, 104747912, 104758074, 104758355, 104765881, 104766855, 104777701, 104779275, 104784979, 104787315.
* D-Galacturonate => 1-Phospho-alpha-D-galacturonate. ATP + D-Galacturonate <=> ADP + 1-Phospho-alpha-D-galacturonate (R01980, EC 2.7.1.44). Catalysed by galacturonokinase: 104764785, 104770797.
* N-Acetyl-D-galactosamine => N-Acetyl-alpha-D-galactosamine 1-phosphate. N-Acetyl-D-galactosamine + ATP <=> N-Acetyl-alpha-D-galactosamine 1-phosphate + ADP (R08967, EC 2.7.1.157). Catalysed by N-acetylgalactosamine kinase: 104725032, 104744827, 104764353.

[Modules complete in this genome]
* UDP-Glc biosynthesis, Glc => UDP-Glc (M00549)
* UDP-GlcNAc biosynthesis, eukaryotes, Fru-6P => UDP-GlcNAc (M00892)
* UDP-L-Ara biosynthesis, L-Ala => UDP-L-Ala (M00998)
* GDP-L-Fuc biosynthesis, GDP-Man => GDP-L-Fuc (M01016)
* UDP-Xyl/L-Ara biosynthesis, UDP-Glc => UDP-Xyl => UDP-L-Ala (M00997)
* UDP-GlcA/GalA biosynthesis, UDP-Glc => UDP-GlcA => UDP-GalA (M00999)
* UDP-L-Rha biosynthesis, UDP-Glc => UDP-L-Rha (M01021)
* UDP-GlcA biosynthesis, myo-inositol => GlcA => UDP-GlcA (M00994)
* UDP-GlcNAc biosynthesis, GlcNAc => UDP-GlcNAc (M01003)
* GDP-Man biosynthesis, Man => GDP-Man (M01015)
* GDP-L-Fuc biosynthesis, L-Fuc => GDP-L-Fuc (M01001)
* GDP-Man biosynthesis, Fru-6P => GDP-Man (M01000)
